One subsystem of Bacteroides ovatus SD CC 2a (cgj-tang/MAMBO_MCMC_run), a genome-scale metabolic model of Bacteroides xylanisolvens SD CC 2a: 70 reactions and 72 genes.
The model file names no subsystems; reactions are grouped by the subsystem or pathway that their identifiers have in BiGG, VMH, KEGG or MetaCyc, so a group may be only a fragment of its pathway.

1. acyl-carrier protein synthase, EC 2.7.8.7
   apoprotein + CoA → acyl carrier protein + H+ + adenosine 3',5'-bismonophosphate(4-)  (cytosol)

2. 8-amino-7-oxononanoate synthase (pimeloyl-ACP), EC 2.3.1.47
   L-alanine + H+ + Pimeloyl-ACP ⇌ 8-Amino-7-oxononanoate + acyl carrier protein + CO2  (cytosol)
   Genes: 702444.3.peg.374 [g117] or 702444.3.peg.4417 [g118]

3. adenosylmethionine-8-amino-7-oxononanoate transaminase, EC 2.6.1.62
   8-Amino-7-oxononanoate + S-Adenosyl-L-methionine ⇌ S-Adenosyl-4-methylthio-2-oxobutanoate + 7,8-Diaminononanoate  (cytosol)
   Genes: 0000000.0.peg.4418 [g106]

4. dethiobiotin synthase, EC 6.3.3.3
   ATP + CO2 + 7,8-Diaminononanoate → ADP + Dethiobiotin + 3 H+ + phosphate  (cytosol)
   Genes: 0000000.0.peg.4414 [g228]

5. Biotin synthase, EC 2.8.1.6
   S-Adenosyl-L-methionine + Dethiobiotin + Sulfur → Biotin + 5-Deoxyadenosine + H+ + L-methionine  (cytosol)
   Genes: 0000000.0.peg.4418 [g106]

6. 8-amino-7-oxononanoate synthase, EC 2.3.1.47
   L-alanine + H+ + Pimeloyl-CoA ⇌ 8-Amino-7-oxononanoate + CO2 + CoA  (cytosol)
   Genes: 0000000.0.peg.374 [g115] or 0000000.0.peg.4417 [g116]

7. 4-amino-4-deoxychorismate synthase, EC 2.6.1.85
   chorismate + L-glutamine → 4-amino-4-deoxychorismate + L-glutamate(1-)  (cytosol)
   Genes: 0000000.0.peg.4189 [g56] or 0000000.0.peg.4189 [g56] or 0000000.0.peg.4395 [g57]

8. 4-aminobenzoate synthase, EC 4.1.3.38
   4-amino-4-deoxychorismate → 4-Aminobenzoate + H+ + pyruvate  (cytosol)
   Genes: 0000000.0.peg.4394 [g55]

9. dihydropteroate synthase, EC 2.5.1.15
   4-Aminobenzoate + 6-hydroxymethyl-dihydropterin pyrophosphate → Dihydropteroate + Diphosphate  (cytosol)
   Genes: 702444.3.peg.2489 [g252]

10. dihydrofolate synthase, EC 6.3.2.12
   ATP + Dihydropteroate + L-glutamate(1-) → ADP + 7,8-Dihydrofolate + H+ + phosphate  (cytosol)
   Genes: 0000000.0.peg.2954 [g242]

11. dihydrofolate reductase, EC 1.5.1.3
   7,8-Dihydrofolate + H+ + NADPH ⇌ NADP+ + 5,6,7,8-Tetrahydrofolate  (cytosol)
   Genes: 0000000.0.peg.1179 [g239] or (0000000.0.peg.3392 [g240] and 0000000.0.peg.752 [g241])

12. 1-deoxy-D-xylulose 5-phosphate synthase, EC 4.1.3.37
   Glyceraldehyde 3-phosphate + H+ + pyruvate → CO2 + 1-deoxy-D-xylulose 5-phosphate  (cytosol)
   Genes: 0000000.0.peg.2668 [g270] or 0000000.0.peg.4942 [g271]

13. Pyridoxine 5-phosphate synthase, EC 2.6.99.2
   1-deoxy-D-xylulose 5-phosphate + NAD+ + O-Phospho-4-hydroxy-L-threonine → CO2 + 2 H2O + H+ + NADH + Pyridoxine 5'-phosphate + phosphate  (cytosol)
   Genes: 702444.3.peg.3098 [g592]

14. pyridoxine 5-phosphate oxidase (anaerboic, EC 1.4.3.5
   NAD+ + Pyridoxine 5'-phosphate → H+ + NADH + Pyridoxal 5'-phosphate  (cytosol)
   Genes: 702444.3.peg.2126 [g591]

15. thiazole phosphate synthesis
   ATP + L-cysteine + 1-deoxy-D-xylulose 5-phosphate + L-tyrosine → 4-Hydroxy-benzyl alcohol + 4-Methyl-5-(2-phosphoethyl)-thiazole + L-alanine + AMP + CO2 + H2O + H+ + Diphosphate  (cytosol)
   Genes: 0000000.0.peg.640 [g726] and 0000000.0.peg.642 [g727] and 0000000.0.peg.645 [g728] and 0000000.0.peg.646 [g729]

16. thiamine-phosphate diphosphorylase, EC 2.5.1.3
   2-Methyl-4-amino-5-hydroxymethylpyrimidine diphosphate + 4-Methyl-5-(2-phosphoethyl)-thiazole + H+ → Diphosphate + Thiamin monophosphate  (cytosol)
   Genes: 0000000.0.peg.641 [g735] or 0000000.0.peg.647 [g736]

17. thiamine-phosphate kinase, EC 2.7.4.16
   ATP + Thiamin monophosphate → ADP + Thiamine diphosphate  (cytosol)
   Genes: 0000000.0.peg.4340 [g734]

18. Glutamyl-tRNA synthetase, EC 6.1.1.17
   ATP + L-glutamate(1-) + tRNA (Glu) → AMP + L-Glutamyl-tRNA(Glu) + Diphosphate  (cytosol)
   Genes: 0000000.0.peg.952 [g370]

19. O-Phospho-4-hydroxy-L-threonine:2-oxoglutarate aminotransferase, EC 2.6.1.52
   L-glutamate(1-) + 2-Oxo-3-hydroxy-4-phosphobutanoate ⇌ 2-Oxoglutarate + O-Phospho-4-hydroxy-L-threonine  (cytosol)
   Genes: 0000000.0.peg.3529 [g575]

20. 4-Hydroxy-L-threonine synthase, EC 4.2.3.1
   H2O + O-Phospho-4-hydroxy-L-threonine → 4-Hydroxy-L-threonine + phosphate  (cytosol)
   Genes: 0000000.0.peg.2893 [g16]

21. 4-amino-2-methyl-5-phosphomethylpyrimidine synthetase
   5-amino-1-(5-phospho-D-ribosyl)imidazole + H2O + NAD+ → 4-Amino-2-methyl-5-phosphomethylpyrimidine + 2 Formate + 3 H+ + NADH  (cytosol)
   Genes: 702444.3.peg.643 [g109] or 702444.3.peg.644 [g110]

22. phosphomethylpyrimidine kinase, EC 2.7.4.7
   4-Amino-2-methyl-5-phosphomethylpyrimidine + ATP → 2-Methyl-4-amino-5-hydroxymethylpyrimidine diphosphate + ADP  (cytosol)
   Genes: 0000000.0.peg.4041 [g415]

23. 5-amino-6-(5-phosphoribosylamino)uracil reductase, EC 1.1.1.193
   5-Amino-6-(5-phosphoribosylamino)uracil + H+ + NADPH → 5-Amino-6-(5-phosphoribitylamino)uracil + NADP+  (cytosol)
   Genes: 0000000.0.peg.484 [g119] and 0000000.0.peg.883 [g120]

24. pyrimidine phosphatase, EC 3.1.3.-
   5-Amino-6-(5-phosphoribitylamino)uracil + H2O → 4-(1-D-Ribitylamino)-5-aminouracil + phosphate  (cytosol)

25. riboflavin synthase, EC 2.5.1.9
   4-(1-D-Ribitylamino)-5-aminouracil + 3,4-dihydroxy-2-butanone 4-phosphate → 6,7-Dimethyl-8-(1-D-ribityl)lumazine + 2 H2O + phosphate  (cytosol)
   Genes: 0000000.0.peg.3811 [g670]

26. riboflavin synthase, EC 2.5.1.9
   2 6,7-Dimethyl-8-(1-D-ribityl)lumazine → 4-(1-D-Ribitylamino)-5-aminouracil + Riboflavin  (cytosol)
   Genes: 0000000.0.peg.4909 [g671]

27. riboflavin kinase, EC 2.7.1.26
   ATP + Riboflavin → ADP + FMN + H+  (cytosol)
   Genes: 0000000.0.peg.4219 [g304]

28. FMN adenylyltransferase, EC 2.7.7.2
   ATP + FMN + H+ → FAD + Diphosphate  (cytosol)
   Genes: 0000000.0.peg.4219 [g304]

29. FMN reductase, EC 1.5.1.29
   FMN + H+ + NADPH → Reduced FMN + NADP+  (cytosol)
   Genes: 0000000.0.peg.34 [g305]

30. aspartate 1-decarboxylase, EC 4.1.1.15
   L-aspartate(1-) + H+ → beta-alanine + CO2  (cytosol)
   Genes: 0000000.0.peg.4260 [g136]

31. pantothenate synthase, EC 6.3.2.1
   beta-alanine + ATP + (R)-Pantoate → AMP + H+ + (R)-Pantothenate + Diphosphate  (cytosol)
   Genes: 0000000.0.peg.4261 [g585]

32. pantothenate kinase, EC 2.7.1.33
   ATP + (R)-Pantothenate → D-4'-Phosphopantothenate + ADP + H+  (cytosol)
   Genes: 0000000.0.peg.1644 [g634]

33. L-aspartate oxidase, EC 1.4.3.16
   L-aspartate(1-) + Fumarate → H+ + Iminoaspartate + Succinate  (cytosol)

34. quinolinate synthase, EC 4.1.99.-
   Dihydroxyacetone phosphate + Iminoaspartate → 2 H2O + phosphate + quinolinate(2-)  (cytosol)
   Genes: 0000000.0.peg.3739 [g668]

35. nicotinate-nucleotide diphosphorylase (carboxylating), EC 2.4.2.19
   2 H+ + 5-Phospho-alpha-D-ribose 1-diphosphate + quinolinate(2-) → CO2 + Nicotinate D-ribonucleotide + Diphosphate  (cytosol)
   Genes: 0000000.0.peg.2110 [g556]

36. L-aspartate oxidase, EC 1.4.3.16
   L-aspartate(1-) + O2 → Hydrogen peroxide + H+ + Iminoaspartate  (cytosol)
   Genes: 0000000.0.peg.336 [g142]

37. Cobinamide adenyltransferase, EC 2.5.1.17
   ATP + Cobinamide + H+ ⇌ Adenosyl cobinamide + triphosphate(5-)  (cytosol)
   Genes: 0000000.0.peg.764 [g185]

38. cob(I)alamin adenosyltransferase, EC 2.5.1.17
   ATP + Cob(I)alamin + H+ ⇌ Adenosylcobalamin + triphosphate(5-)  (cytosol)
   Genes: 0000000.0.peg.764 [g185]

39. 3,4-Dihydroxy-2-butanone-4-phosphate synthase, EC 4.1.99.12
   D-ribulose 5-phosphate(2-) → 3,4-dihydroxy-2-butanone 4-phosphate + Formate + H+  (cytosol)
   Genes: 0000000.0.peg.2226 [g227]

40. dephospho-CoA kinase, EC 2.7.1.24
   ATP + Dephospho-CoA → ADP + CoA + H+  (cytosol)
   Genes: 0000000.0.peg.1577 [g258]

41. Erythrose 4-phosphate dehydrogenase, EC 1.2.1.72
   D-Erythrose 4-phosphate + H2O + NAD+ ⇌ 4-Phospho-D-erythronate + 2 H+ + NADH  (cytosol)
   Genes: 0000000.0.peg.3821 [g273]

42. Erythronate 4-phosphate (4per) dehydrogenase, EC 1.1.1.290
   4-Phospho-D-erythronate + NAD+ ⇌ H+ + NADH + 2-Oxo-3-hydroxy-4-phosphobutanoate  (cytosol)
   Genes: 0000000.0.peg.3161 [g596]

43. GTP cyclohydrolase I, EC 3.5.4.16
   GTP + H2O → 7,8-dihydroneopterin 3'-triphosphate(4-) + Formate + H+  (cytosol)
   Genes: 0000000.0.peg.3111 [g386]

44. GTP diphosphokinase, EC 2.7.6.5
   ATP + GTP → AMP + Guanosine 3-diphosphate 5-triphosphate + H+  (cytosol)
   Genes: (0000000.0.peg.2757 [g387] and 0000000.0.peg.2758 [g388]) or 0000000.0.peg.4462 [g389]

45. hydroxymethylpyrimidine kinase (ATP), EC 2.7.1.49
   4-Amino-5-hydroxymethyl-2-methylpyrimidine + ATP → 4-Amino-2-methyl-5-phosphomethylpyrimidine + ADP + H+  (cytosol)
   Genes: 0000000.0.peg.4041 [g415]

46. 6-hydroxymethyl-dihydropterin pyrophosphokinase, EC 2.7.6.3
   6-hydroxymethyl dihydropterin + ATP → 6-hydroxymethyl-dihydropterin pyrophosphate + AMP + H+  (cytosol)
   Genes: 702444.3.peg.1289 [g418] or 702444.3.peg.2540 [g419]

47. isochorismate synthase, EC 5.4.99.6
   chorismate ⇌ Isochorismate  (cytosol)
   Genes: 0000000.0.peg.2796 [g426] or 0000000.0.peg.2796 [g426]

48. Malonyl-CoA methyltransferase BioC, EC 2.1.1.197
   S-Adenosyl-L-methionine + Malonyl-CoA → S-Adenosyl-L-homocysteine + Malonyl-CoA methyl ester  (cytosol)

49. 2-C-methyl-D-erythritol 4-phosphate cytidylyltransferase, EC 2.7.7.60
   2-C-methyl-D-erythritol 4-phosphate + CTP + H+ → 4-(cytidine 5-diphospho)-2-C-methyl-D-erythritol + Diphosphate  (cytosol)
   Genes: 0000000.0.peg.3103 [g509]

50. 4-(cytidine 5-diphospho)-2-C-methyl-D-erythritol kinase, EC 2.7.1.148
   4-(cytidine 5-diphospho)-2-C-methyl-D-erythritol + ATP → 2-phospho-4-(cytidine 5-diphospho)-2-C-methyl-D-erythritol + ADP + H+  (cytosol)
   Genes: 0000000.0.peg.255 [g194]

51. 2-C-methyl-D-erythritol 2,4-cyclodiphosphate synthase, EC 4.6.1.12
   2-phospho-4-(cytidine 5-diphospho)-2-C-methyl-D-erythritol → 2-C-methyl-D-erythritol 2,4-cyclodiphosphate + CMP  (cytosol)
   Genes: 0000000.0.peg.2340 [g508]

52. 2C-methyl-D-erythritol 2,4 cyclodiphosphate dehydratase, EC 1.17.7.1
   2-C-methyl-D-erythritol 2,4-cyclodiphosphate + NADH → 1-hydroxy-2-methyl-2-(E)-butenyl 4-diphosphate + H2O + NAD+  (cytosol)
   Genes: 0000000.0.peg.4170 [g507]

53. 1-hydroxy-2-methyl-2-(E)-butenyl 4-diphosphate reductase (dmpp), EC 1.17.1.2
   1-hydroxy-2-methyl-2-(E)-butenyl 4-diphosphate + H+ + NADH → Dimethylallyl diphosphate + H2O + NAD+  (cytosol)
   Genes: 0000000.0.peg.3405 [g257]

54. dimethylallyltranstransferase, EC 2.5.1.1
   Dimethylallyl diphosphate + Isopentenyl diphosphate → Geranyl diphosphate + Diphosphate  (cytosol)
   Genes: 0000000.0.peg.1330 [g255] or 0000000.0.peg.3402 [g256]

55. geranyltranstransferase, EC 2.5.1.10
   Geranyl diphosphate + Isopentenyl diphosphate → Farnesyl diphosphate + Diphosphate  (cytosol)
   Genes: 0000000.0.peg.1330 [g255] or 0000000.0.peg.3402 [g256]

56. Undecaprenyl diphosphate synthase, EC 2.5.1.31
   Farnesyl diphosphate + 8 Isopentenyl diphosphate → 8 Diphosphate + Undecaprenyl diphosphate  (cytosol)

57. isopentenyl-diphosphate D-isomerase, EC 5.3.3.2
   Isopentenyl diphosphate ⇌ Dimethylallyl diphosphate  (cytosol)
   Genes: 0000000.0.peg.2257 [g434]

58. 1-hydroxy-2-methyl-2-(E)-butenyl 4-diphosphate reductase (ipdp), EC 1.17.1.2
   1-hydroxy-2-methyl-2-(E)-butenyl 4-diphosphate + H+ + NADH → H2O + Isopentenyl diphosphate + NAD+  (cytosol)
   Genes: 0000000.0.peg.3405 [g257]

59. 3-methyl-2-oxobutanoate hydroxymethyltransferase, EC 2.1.2.11
   3-methyl-2-oxobutanoate + H2O + 5,10-Methylenetetrahydrofolate → 2-Dehydropantoate + 5,6,7,8-Tetrahydrofolate  (cytosol)
   Genes: 0000000.0.peg.4464 [g531]

60. NAD kinase, EC 2.7.1.23
   ATP + NAD+ → ADP + H+ + NADP+  (cytosol)
   Genes: 0000000.0.peg.3097 [g546]

61. NAD synthase (nh3), EC 6.3.1.5
   ATP + Deamino-NAD+ + Ammonium → AMP + H+ + NAD+ + Diphosphate  (cytosol)
   Genes: 0000000.0.peg.3606 [g547]

62. phosphopantothenoylcysteine decarboxylase, EC 4.1.1.36
   N-((R)-4-Phosphopantothenoyl)-L-cysteine + H+ → CO2 + Pantetheine 4'-phosphate  (cytosol)
   Genes: 0000000.0.peg.4373 [g637]

63. guanosine-3,5-bis(diphosphate) 3-diphosphatase, EC 3.1.7.2
   H2O + Guanosine 3,5-bis(diphosphate) → GDP + Diphosphate  (cytosol)
   Genes: 0000000.0.peg.2757 [g387] and 0000000.0.peg.2758 [g388]

64. pyridoxamine kinase, EC 4.2.3.12
   ATP + Pyridoxamine → ADP + H+ + Pyridoxamine 5'-phosphate  (cytosol)
   Genes: 0000000.0.peg.3835 [g666]

65. pyridoxal kinase, EC 1.4.3.6
   ATP + Pyridoxal → ADP + H+ + Pyridoxal 5'-phosphate  (cytosol)
   Genes: 0000000.0.peg.3835 [g666]

66. pyridoxine kinase, EC 3.4.2.1
   ATP + Pyridoxine → ADP + H+ + Pyridoxine 5'-phosphate  (cytosol)
   Genes: 0000000.0.peg.3835 [g666]

67. O-succinylbenzoate-CoA synthase, EC 4.2.1.-
   2-Succinyl-6-hydroxy-2,4-cyclohexadiene-1-carboxylate → H2O + o-Succinylbenzoate  (cytosol)
   Genes: 0000000.0.peg.2793 [g699]

68. o-succinylbenzoate-CoA ligase, EC 6.2.1.26
   ATP + CoA + o-Succinylbenzoate → AMP + Diphosphate + O-Succinylbenzoyl-CoA  (cytosol)
   Genes: 0000000.0.peg.2792 [g698]

69. naphthoate synthase, EC 4.1.3.36
   O-Succinylbenzoyl-CoA → CoA + 1,4-Dihydroxy-2-naphthoate  (cytosol)
   Genes: 0000000.0.peg.2794 [g561]

70. 1,4-dihydroxy-2-naphthoate octaprenyltransferase, EC 2.5.1.74
   1,4-Dihydroxy-2-naphthoate + H+ + all-trans-Octaprenyl diphosphate → 2-Demethylmenaquinol 8 + CO2 + Diphosphate  (cytosol)
   Genes: 0000000.0.peg.4491 [g243]

Subsystem: Cofactor and Prosthetic Group Biosynthesis